Reactions with no subsystem in Rhodopseudomonas palustris CGA009
Subsystem of EMBL GEMs Rhodopseudomonas palustris CGA009, a genome-scale metabolic model of Rhodopseudomonas palustris CGA009. It holds 23 reactions and 18 genes.

reaction | equation | compartment | EC | gene rule | PMID
Arsenate reductase (thioredoxin) | Arsenate + Reduced thioredoxin → Arsenite + H2O + Oxidized thioredoxin | cytosol | 1.20.4.4 | I8G32_RS18310 | -
Cystathionine b synthase | L-Homocysteine + L-Serine → H2O + L Cystathionine | cytosol | - | - | -
Cystathionine g lyase | H2O + L Cystathionine → 2-Oxobutanoate + L-Cysteine + Ammonium | cytosol | - | I8G32_RS13495 | -
SCYSSL | 2 Reduced glutathione + S-Sulfo-L-cysteine ⇌ L-Cysteine + Oxidized glutathione + H+ + Sulfite | cytosol | - | - | -
Biomass reaction | 0.000215957 10-Formyltetrahydrofolate + 0.497466 L-Alanine + 0.000215957 S-Adenosyl-L-methionine + 0.286451 L-Arginine + 0.233442 L-Asparagine + 0.233442 L-Aspartate + 52.4155 ATP + 0.00504062 Calcium + 0.00504062 Chloride + 0.000557809 CoA + 9.68419e-05 Co2+ + 0.129292 CTP + 0.000686609 Cu2+ + 0.0886878 L-Cysteine + 0.0253397 DATP + 0.0261638 DCTP + 0.0261638 DGTP + 0.0253397 DTTP + 0.000215957 FAD + 0.00650293 Fe2+ + 0.00756142 Fe3+ + 0.254849 L-Glutamine + 0.254849 L-Glutamate + 0.59329 Glycine + 0.208303 GTP + 47.0666 H2O + 0.0917461 L-Histidine + 0.281354 L-Isoleucine + 0.189029 Potassium + 0.436303 L-Leucine + 0.332324 L-Lysine + 0.148832 L-Methionine + 0.00840103 Magnesium + 0.000215957 5,10-Methylenetetrahydrofolate + 0.000669178 Mn2+ + 9.68419e-05 Menaquinol 8 + 0.00177318 NAD+ + 0.000432883 NADP+ + 0.179414 L-Phenylalanine + 0.214074 L-Proline + 0.000215957 Pyridoxal 5'-phosphate + 0.000215957 Riboflavin + 0.208977 L-Serine + 0.004201 Sulfate + 0.000215957 5,6,7,8-Tetrahydrofolate + 0.000215957 Thiamine diphosphate + 0.245675 L-Threonine + 0.0550478 L-Tryptophan + 0.133541 L-Tyrosine + 0.0968419 Undecaprenyl-diphospho-N-acetylmuramoyl-(N-acetylglucosamine)-L-ala-D-glu-meso-2,6-diaminopimeloyl-D-ala-D-ala + 0.139553 UTP + 0.409798 L-Valine + 0.000330231 Zinc → 52.2462 ADP + 52.2462 H+ + 52.242 Phosphate + 0.749462 Diphosphate | cytosol | - | - | -
3 hydroxyacyl CoA dehydratase  3 hydroxydodecanoyl CoA | (S)-3-Hydroxydodecanoyl-CoA ⇌ H2O + Trans Dodec 2 enoyl CoA | cytosol | - | I8G32_RS14225 or I8G32_RS22280 | -
Glutaredoxin reductase | Glutaredoxin (oxidized) + 2 Reduced glutathione → Glutaredoxin (reduced) + Oxidized glutathione | cytosol | 1.8.4.2 | grxC or grxD | -
Glutathione peroxidase | Oxidized glutathione + 2 H2O ⇌ 2 Reduced glutathione + Hydrogen peroxide | extracellular space | - | I8G32_RS18685 | -
3 hydroxyacyl CoA dehydrogenase  acetoacetyl CoA | Acetoacetyl-CoA + H+ + NADH ⇌ NAD+ + S 3 Hydroxybutyryl CoA | cytosol | - | I8G32_RS24560 | -
3 hydroxyacyl CoA dehydratase  3 hydroxybutanoyl CoA | S 3 Hydroxybutyryl CoA ⇌ Crotonoyl-CoA + H2O | cytosol | - | I8G32_RS14225 or I8G32_RS22280 | -
3-ketoacyl-CoA thiolase | 3-Oxohexanoyl-CoA + CoA → Acetyl-CoA + Butanoyl-CoA | cytosol | 2.3.1.9 | I8G32_RS08710 or I8G32_RS11825 | -
Hydroxymethylglutaryl CoA synthase (ir) | Acetoacetyl-CoA + Acetyl-CoA + H2O → CoA + H+ + Hydroxymethylglutaryl CoA | cytosol | 2.3.3.10 | - | -
Pyruvate synthase | CoA + Pyruvate + Ferredoxin (oxidized form 4:2) ⇌ Acetyl-CoA + CO2 + H+ + Ferredoxin (reduced form 4:2) | cytosol | - | I8G32_RS24415 | -
Ferredoxin : nadp reductase | H+ + NADH + 2 NADP+ + Ferredoxin (reduced form 4:2) → NAD+ + 2 NADPH + Ferredoxin (oxidized form 4:2) | cytosol | - | gltA | -
Nitrogenase | 16 ATP + 16 H2O + 4 Ferredoxin (reduced form 4:2) + Nitrogen → 16 ADP + 6 H+ + H2 + 2 Ammonium + 16 Phosphate + 4 Ferredoxin (oxidized form 4:2) | cytosol | - | I8G32_RS12075 and I8G32_RS13550 and I8G32_RS13555 | -
3-ketoacyl-CoA thiolase | 3-Oxooctanoyl-CoA + CoA → Acetyl-CoA + Hexanoyl-CoA (n-C6:0CoA) | cytosol | 2.3.1.9 | I8G32_RS08710 | -
3-ketoacyl-CoA thiolase | 3-Oxodecanoyl-CoA + CoA → Acetyl-CoA + Octanoyl-CoA (n-C8:0CoA) | cytosol | 2.3.1.9 | I8G32_RS08710 | -
3-ketoacyl-CoA thiolase | 3-Oxododecanoyl-CoA + CoA → Acetyl-CoA + Decanoyl-CoA (n-C10:0CoA) | cytosol | 2.3.1.9 | I8G32_RS08710 | -
3-ketoacyl-CoA thiolase | 3-Oxotetradecanoyl-CoA + CoA → Acetyl-CoA + Dodecanoyl-CoA (n-C12:0CoA) | cytosol | 2.3.1.9 | I8G32_RS08710 | -
3-ketoacyl-CoA thiolase | 3-Oxohexadecanoyl-CoA + CoA → Acetyl-CoA + Tetradecanoyl-CoA (n-C14:0CoA) | cytosol | 2.3.1.9 | I8G32_RS08710 | -
Phosphoglycerate kinase | 3-Phospho-D-glyceroyl phosphate + ADP ⇌ 3-Phospho-D-glycerate + ATP | cytosol | - | I8G32_RS04820 | -
Phosphoglycerate mutase | 3-Phospho-D-glycerate ⇌ D-Glycerate 2-phosphate | cytosol | 5.4.2.12 | gpmI | -
Succinyldiaminopimelate transaminase | L-Glutamate + N-Succinyl-2-L-amino-6-oxoheptanedioate → 2-Oxoglutarate + N-Succinyl-LL-2,6-diaminoheptanedioate | cytosol | 2.6.1.17 | I8G32_RS24695 | -